A KEGG organism pathway
Organism: Methanococcus maripaludis S2 (Prokaryotes > Archaea > Methanobacteriota > Methanococcus)
Projected from a reference pathway through KEGG orthologs, so not all of it need apply to this organism.

[Reactions]
  Acetoacetyl-CoA => Acetyl-CoA. 2 Acetyl-CoA <=> CoA + Acetoacetyl-CoA (R00238, EC 2.3.1.9). Catalysed by acetyl-CoA C-acetyltransferase: MMP1212.
  L-Lysine <=> D-Lysine (R00460, EC 5.1.1.10). Catalysed by amino-acid racemase: MMP0739.
  Enzyme N6-(dihydrolipoyl)lysine => Enzyme N6-(lipoyl)lysine. Enzyme N6-(dihydrolipoyl)lysine + NAD+ <=> Enzyme N6-(lipoyl)lysine + NADH + H+ (R07618, EC 1.8.1.4). Catalysed by dihydrolipoyl dehydrogenase: MMP1332.
  L-Lysine <=> (3S)-3,6-Diaminohexanoate (R00461, EC 5.4.3.2). Catalysed by lysine 2,3-aminomutase: kamA (MMP0861).

Name of this pathway: Lysine degradation - Methanococcus maripaludis S2
KEGG pathway mmp00310
Class: Metabolism > Amino acid metabolism
